KBase model GCF_000024725.1: Reactions with no subsystem (part 1 of 2)
Organism: Nitrosococcus halophilus Nc 4
225 reactions and 193 genes.

reaction | equation | compartment | EC | gene rule | PMID
FACOAL160(ISO) | ATP + CoA + fa6 -> PPi + AMP + fa6coa | cytosol | 6.2.1.3 | NHAL_RS14940 and NHAL_RS10545 and NHAL_RS12080 and NHAL_RS08660 | -
isohexadecanoyl-1-acylglycerol-3-phosphate O-acyltransferase | fa6coa + 1-isohexadecanoyl-sn-glycerol 3-phosphate -> CoA + H+ + 1,2-diisohexadecanoyl-sn-glycerol 3-phosphate | cytosol | 2.3.1.51 | NHAL_RS11260 | -
isohexadecanoyl-phosphatidate cytidylyltransferase | CTP + 1,2-diisohexadecanoyl-sn-glycerol 3-phosphate <-> PPi + H+ + CDP-1,2-diisohexadecanoylglycerol | cytosol | 2.7.7.41 | NHAL_RS11980 | -
isohexadecanoyl-CDPdiacylglycerol-serine O-phosphatidyltransferase | L-Serine + CDP-1,2-diisohexadecanoylglycerol -> CMP + 2 H+ + Diisohexadecanoylphosphatidylserine | cytosol | 2.7.8.8 | NHAL_RS03225 and NHAL_RS05935 | -
isohexadecanoyl-phosphatidylserine decarboxylase | 2 H+ + Diisohexadecanoylphosphatidylserine <-> CO2 + Diisohexadecanoylphosphatidylethanolamine | cytosol | 4.1.1.65 | NHAL_RS02140 | -
isohexadecanoyl-CDPdiacylglycerol:sn-glycerol-3-phosphate 3-phosphatidyltransferase | Glycerol-3-phosphate + CDP-1,2-diisohexadecanoylglycerol <-> CMP + Diisohexadecanoylphosphatidylglycerophosphate | cytosol | 2.7.8.5 | NHAL_RS01805 and NHAL_RS14970 | -
isohexadecanoyl-Phosphatidylglycerophosphate phosphohydrolase | H2O + Diisohexadecanoylphosphatidylglycerophosphate -> Phosphate + H+ + Diisohexadecanoylphosphatidylglycerol | cytosol | 3.1.3.27 | NHAL_RS11940 | -
isohexadecanoyl-cardiolipin synthase | 2 Diisohexadecanoylphosphatidylglycerol <-> Glycerol + Isohexadecanoylcardiolipin (B. subtilis) | cytosol | - | NHAL_RS08520 and NHAL_RS09270 | -
stearoyl-cardiolipin synthase | 2 Phosphatidylglycerol dioctadecanoyl <-> Glycerol + Stearoylcardiolipin (B. subtilis) | cytosol | - | NHAL_RS08520 and NHAL_RS09270 | -
isoheptadecanoyl-cardiolipin synthase | 2 Diisoheptadecanoylphosphatidylglycerol <-> Glycerol + Isoheptadecanoylcardiolipin (B. subtilis) | cytosol | - | NHAL_RS08520 and NHAL_RS09270 | -
anteisoheptadecanoyl-cardiolipin synthase | 2 Dianteisoheptadecanoylphosphatidylglycerol <-> Glycerol + Anteisoheptadecanoylcardiolipin (B. subtilis) | cytosol | - | NHAL_RS08520 and NHAL_RS09270 | -
myristoyl-cardiolipin synthase | 2 Phosphatidylglycerol ditetradecanoyl <-> Glycerol + Myristoylcardiolipin (B. subtilis) | cytosol | - | NHAL_RS08520 and NHAL_RS09270 | -
isopentadecanoyl-cardiolipin synthase | 2 Diisopentadecanoylphosphatidylglycerol <-> Glycerol + Isopentadecanoylcardiolipin (B. subtilis) | cytosol | - | NHAL_RS08520 and NHAL_RS09270 | -
palmitoyl-cardiolipin synthase | 2 Phosphatidylglycerol dihexadecanoyl <-> Glycerol + Palmitoylcardiolipin (B. subtilis) | cytosol | - | NHAL_RS08520 and NHAL_RS09270 | -
isotetradecanoyl-cardiolipin synthase | 2 Diisotetradecanoylphosphatidylglycerol <-> Glycerol + Isotetradecanoylcardiolipin (B. subtilis) | cytosol | - | NHAL_RS08520 and NHAL_RS09270 | -
anteisopentadecanoyl-cardiolipin synthase | 2 Dianteisopentadecanoylphosphatidylglycerol <-> Glycerol + Anteisopentadecanoylcardiolipin (B. subtilis) | cytosol | - | NHAL_RS08520 and NHAL_RS09270 | -
GramNegativeBiomass auto biomass | 35.5403 H2O + 40.1102 ATP + 0.00309647 NAD + 0.00309647 NADP + 0.00309647 CoA + 0.00309647 FAD + 0.00309647 Pyridoxal phosphate + 0.00309647 S-Adenosyl-L-methionine + 0.219088 L-Glutamate + 0.00309647 Heme + 0.00309647 Mn2+ + 0.50987 Glycine + 0.00309647 Zn2+ + 0.427934 L-Alanine + 0.135407 GTP + 0.285438 L-Lysine + 0.200831 L-Aspartate + 0.00309647 GSH + 0.00309647 Sulfate + 0.246697 L-Arginine + 0.0841036 CTP + 0.219088 L-Glutamine + 0.179456 L-Serine + 0.00309647 TPP + 0.00309647 Cu2+ + 0.127801 L-Methionine + 0.0908319 UTP + 0.00309647 Ca2+ + 0.0472019 L-Tryptophan + 0.154519 L-Phenylalanine + 0.120677 L-Tyrosine + 0.0761465 L-Cysteine + 0.00309647 Tetrahydrofolate + 0.00309647 Cl- + 0.375389 L-Leucine + 0.0155078 dATP + 0.00309647 Putrescine + 0.0792636 L-Histidine + 0.184355 L-Proline + 0.200831 L-Asparagine + 0.00309647 Co2+ + 0.352233 L-Valine + 0.211073 L-Threonine + 0.00309647 Calomide + 0.00309647 10-Formyltetrahydrofolate + 0.00309647 K+ + 0.00309647 Riboflavin + 0.0165331 dGTP + 0.00309647 Mg + 0.00309647 Spermidine + 0.241799 L-Isoleucine + 0.00309647 5-Methyltetrahydrofolate + 0.0165331 dCTP + 0.0155078 TTP + 0.00309647 Siroheme + 0.0250106 Bactoprenyl diphosphate + 0.00309647 Fe2+ + 0.00309647 fe3 + 0.00309647 ACP + 0.00309647 2-Demethylmenaquinone 8 + 0.0250106 core oligosaccharide lipid A + 0.00309647 Menaquinone 8 + 0.010648 phosphatidylethanolamine dioctadecanoyl + 0.010648 Phosphatidylglycerol dioctadecanoyl + 0.00309647 Ubiquinone-8 + 0.0250106 Peptidoglycan polymer (n subunits) + 0.010648 Diisoheptadecanoylphosphatidylethanolamine + 0.010648 Dianteisoheptadecanoylphosphatidylethanolamine + 0.010648 Diisoheptadecanoylphosphatidylglycerol + 0.010648 Dianteisoheptadecanoylphosphatidylglycerol + 0.010648 Stearoylcardiolipin (B. subtilis) + 0.010648 Isoheptadecanoylcardiolipin (B. subtilis) + 0.010648 Anteisoheptadecanoylcardiolipin (B. subtilis) + Protein biosynthesis + DNA replication + RNA transcription -> 40 ADP + 39.9969 Phosphate + 0.4846 PPi + 40 H+ + 0.00309647 Dimethylbenzimidazole + 0.00309647 Cobinamide + Biomass + 0.00309647 apo-ACP + 0.0250106 Peptidoglycan polymer (n-1 subunits) | cytosol | - | - | -
Teichoic acid (glucose substituted) export | Prenol-45n teichoic acid-glucose substituted + Peptidoglycan polymer (n-1 subunits) <-> H+ + Undecaprenylphosphate + glycerol teichoic acid (n=45), linked, glucose substituted | cytosol | 3.6.3.40 | NHAL_RS17785 | -
Teichoic acid (unsubstituted) export | Prenol-45n teichoic acid + Peptidoglycan polymer (n-1 subunits) <-> H+ + Undecaprenylphosphate + glycerol teichoic acid (n=45), linked, unsubstituted | cytosol | 3.6.3.40 | NHAL_RS17785 | -
Teichoic acid (D-alanine substituted) export | Prenol-45n teichoic acid-alanine substituted + Peptidoglycan polymer (n-1 subunits) <-> H+ + Undecaprenylphosphate + glycerol teichoic acid (n=45), linked, D-ala substituted | cytosol | 3.6.3.40 | NHAL_RS17785 | -
Peptidoglycan subunit synthesis | Undecaprenyl-diphospho-N-acetylmuramoyl--N-acetylglucosamine-L-ala-D-glu-meso-2-6-diaminopimeloyl-D-ala-D-ala + Peptidoglycan polymer (n-1 subunits) <-> Bactoprenyl diphosphate + Peptidoglycan polymer (n subunits) | cytosol | - | NHAL_RS18875 | -
isohexadecanoyl-Diacylglycerol kinase | ATP + 1,2-Diisohexadecanoyl-sn-glycerol <-> ADP + 1,2-diisohexadecanoyl-sn-glycerol 3-phosphate | cytosol | 2.7.1.107 | NHAL_RS17855 | -
isohexadecanoyl-glycerol-3-phosphate O-acyltransferase | Glycerol-3-phosphate + fa6coa -> CoA + 1-isohexadecanoyl-sn-glycerol 3-phosphate | cytosol | 2.3.1.15 | NHAL_RS00155 and NHAL_RS15120 | -
14-methyl-pentadecanoyl-ACP:[acyl-carrier-protein] transferase | CoA + 2 H+ + 14-methyl-pentadecanoyl-ACP <-> fa6coa + ACP | cytosol | 2.3.1.0 | NHAL_RS15130 | -
[Acyl-carrier-protein] acetyltransferase | CoA + Myristoyl-ACP <-> Myristoyl-CoA + ACP | cytosol | - | NHAL_RS15130 | -
myristoyl-glycerol-3-phosphate O-acyltransferase | Glycerol-3-phosphate + Myristoyl-CoA -> CoA + 1-tetradecanoyl-sn-glycerol 3-phosphate | cytosol | 2.3.1.15 | NHAL_RS00155 and NHAL_RS15120 | -
myristoyl-1-acylglycerol-3-phosphate O-acyltransferase | H+ + Myristoyl-CoA + 1-tetradecanoyl-sn-glycerol 3-phosphate -> CoA + 1,2-ditetradecanoyl-sn-glycerol 3-phosphate | cytosol | 2.3.1.51 | NHAL_RS11260 | -
stearyl-ACP:[acyl-carrier-protein] transferase | CoA + H+ + Octodecanoyl-ACP <-> strcoa + ACP | cytosol | 2.3.1.3 | NHAL_RS15130 | -
stearoyl-1-acylglycerol-3-phosphate O-acyltransferase | H+ + strcoa + 1-octadecanoyl-sn-glycerol 3-phosphate -> CoA + 1,2-dioctadecanoyl-sn-glycerol 3-phosphate | cytosol | 2.3.1.51 | NHAL_RS11260 | -
13-methyl-tetra-decanoyl-ACP:[acyl-carrier-protein] transferase | CoA + 2 H+ + 13-methyl-tetra-decanoyl-ACP <-> fa3coa + ACP | cytosol | 2.3.1.0 | NHAL_RS15130 | -
isopentadecanoyl-glycerol-3-phosphate O-acyltransferase | Glycerol-3-phosphate + fa3coa -> CoA + 1-isopentadecanoyl-sn-glycerol 3-phosphate | cytosol | 2.3.1.15 | NHAL_RS00155 and NHAL_RS15120 | -
isopentadecanoyl-1-acylglycerol-3-phosphate O-acyltransferase | fa3coa + 1-isopentadecanoyl-sn-glycerol 3-phosphate -> CoA + H+ + 1,2-diisopentadecanoyl-sn-glycerol 3-phosphate | cytosol | 2.3.1.51 | NHAL_RS11260 | -
isopentadecanoyl-Diacylglycerol kinase | ATP + 1,2-Diisopentadecanoyl-sn-glycerol <-> ADP + 1,2-diisopentadecanoyl-sn-glycerol 3-phosphate | cytosol | 2.7.1.107 | NHAL_RS17855 | -
isopentadecanoyl-phosphatidate cytidylyltransferase | CTP + 1,2-diisopentadecanoyl-sn-glycerol 3-phosphate <-> PPi + H+ + CDP-1,2-diisopentadecanoylglycerol | cytosol | 2.7.7.41 | NHAL_RS11980 | -
isopentadecanoyl-CDPdiacylglycerol:sn-glycerol-3-phosphate 3-phosphatidyltransferase | Glycerol-3-phosphate + CDP-1,2-diisopentadecanoylglycerol <-> CMP + Diisopentadecanoylphosphatidylglycerophosphate | cytosol | 2.7.8.5 | NHAL_RS01805 and NHAL_RS14970 | -
isopentadecanoyl-Phosphatidylglycerophosphate phosphohydrolase | H2O + Diisopentadecanoylphosphatidylglycerophosphate -> Phosphate + H+ + Diisopentadecanoylphosphatidylglycerol | cytosol | 3.1.3.27 | NHAL_RS11940 | -
isopentadecanoyl-CDPdiacylglycerol-serine O-phosphatidyltransferase | L-Serine + CDP-1,2-diisopentadecanoylglycerol -> CMP + 2 H+ + Diisopentadecanoylphosphatidylserine | cytosol | 2.7.8.8 | NHAL_RS03225 and NHAL_RS05935 | -
isopentadecanoyl-phosphatidylserine decarboxylase | 2 H+ + Diisopentadecanoylphosphatidylserine <-> CO2 + Diisopentadecanoylphosphatidylethanolamine | cytosol | 4.1.1.65 | NHAL_RS02140 | -
2-methylbutanoyl-CoA:[acyl-carrier-protein] transferase | 2-Methylbutyryl-CoA + ACP <-> CoA + H+ + 2-methylbutyryl-ACP | cytosol | 2.3.1.0 | NHAL_RS15130 | -
4-methyl-3-oxo-hexanoyl-ACP:malonyl-[acyl-carrier-protein] C-acyltransferase (decarboxylating) | Malonyl-acyl-carrierprotein- + 2-methylbutyryl-ACP -> CO2 + ACP + 4-methyl-3-oxo-hexanoyl-ACP | cytosol | 2.3.1.0 | NHAL_RS15125 and NHAL_RS15145 | -
2-methylpropionyl-CoA:[acyl-carrier-protein] transferase | Isobutyryl-CoA + ACP <-> CoA + H+ + isobutyryl-ACP | cytosol | 2.3.1.0 | NHAL_RS15130 | -
2-methylpropionyl-ACP:malonyl-[acyl-carrier-protein] C-acyltransferase (decarboxylating) | Malonyl-acyl-carrierprotein- + isobutyryl-ACP -> CO2 + ACP + 4-methyl-3-oxo-pentanoyl-ACP | cytosol | 2.3.1.0 | NHAL_RS15125 and NHAL_RS15145 | -
14-methyl-hexa-decanoyl-ACP:[acyl-carrier-protein] transferase | CoA + 2 H+ + 14-methyl-hexa-decanoyl-ACP <-> fa12coa + ACP | cytosol | 2.3.1.0 | NHAL_RS15130 | -
anteisoheptadecanoyl-1-acylglycerol-3-phosphate O-acyltransferase | fa12coa + 1-anteisoheptadecanoyl-sn-glycerol 3-phosphate -> CoA + H+ + 1,2-dianteisoheptadecanoyl-sn-glycerol 3-phosphate | cytosol | 2.3.1.51 | NHAL_RS11260 | -
anteisoheptadecanoyl-Diacylglycerol kinase | ATP + 1,2-Dianteisoheptadecanoyl-sn-glycerol <-> ADP + 1,2-dianteisoheptadecanoyl-sn-glycerol 3-phosphate | cytosol | 2.7.1.107 | NHAL_RS17855 | -
anteisoheptadecanoyl-phosphatidate cytidylyltransferase | CTP + 1,2-dianteisoheptadecanoyl-sn-glycerol 3-phosphate <-> PPi + H+ + CDP-1,2-dianteisoheptadecanoylglycerol | cytosol | 2.7.7.41 | NHAL_RS11980 | -
anteisoheptadecanoyl-CDPdiacylglycerol-serine O-phosphatidyltransferase | L-Serine + CDP-1,2-dianteisoheptadecanoylglycerol -> CMP + 2 H+ + Dianteisoheptadecanoylphosphatidylserine | cytosol | 2.7.8.8 | NHAL_RS03225 and NHAL_RS05935 | -
anteisoheptadecanoyl-phosphatidylserine decarboxylase | 2 H+ + Dianteisoheptadecanoylphosphatidylserine <-> CO2 + Dianteisoheptadecanoylphosphatidylethanolamine | cytosol | 4.1.1.65 | NHAL_RS02140 | -
anteisoheptadecanoyl-CDPdiacylglycerol:sn-glycerol-3-phosphate 3-phosphatidyltransferase | Glycerol-3-phosphate + CDP-1,2-dianteisoheptadecanoylglycerol <-> CMP + Dianteisoheptadecanoylphosphatidylglycerophosphate | cytosol | 2.7.8.5 | NHAL_RS01805 and NHAL_RS14970 | -
anteisoheptadecanoyl-Phosphatidylglycerophosphate phosphohydrolase | H2O + Dianteisoheptadecanoylphosphatidylglycerophosphate -> Phosphate + H+ + Dianteisoheptadecanoylphosphatidylglycerol | cytosol | 3.1.3.27 | NHAL_RS11940 | -
anteisoheptadecanoyl-glycerol-3-phosphate O-acyltransferase | Glycerol-3-phosphate + fa12coa -> CoA + 1-anteisoheptadecanoyl-sn-glycerol 3-phosphate | cytosol | 2.3.1.15 | NHAL_RS00155 and NHAL_RS15120 | -
12-methyl-tetra-decanoyl-ACP:[acyl-carrier-protein] transferase | CoA + 2 H+ + 12-methyl-tetra-decanoyl-ACP <-> fa4coa + ACP | cytosol | 2.3.1.0 | NHAL_RS15130 | -
anteisopentadecanoyl-glycerol-3-phosphate O-acyltransferase | Glycerol-3-phosphate + fa4coa -> CoA + 1-anteisopentadecanoyl-sn-glycerol 3-phosphate | cytosol | 2.3.1.15 | NHAL_RS00155 and NHAL_RS15120 | -
anteisopentadecanoyl-1-acylglycerol-3-phosphate O-acyltransferase | fa4coa + 1-anteisopentadecanoyl-sn-glycerol 3-phosphate -> CoA + H+ + 1,2-dianteisopentadecanoyl-sn-glycerol 3-phosphate | cytosol | 2.3.1.51 | NHAL_RS11260 | -
anteisopentadecanoyl-phosphatidate cytidylyltransferase | CTP + 1,2-dianteisopentadecanoyl-sn-glycerol 3-phosphate <-> PPi + H+ + CDP-1,2-dianteisopentadecanoylglycerol | cytosol | 2.7.7.41 | NHAL_RS11980 | -
anteisopentadecanoyl-CDPdiacylglycerol-serine O-phosphatidyltransferase | L-Serine + CDP-1,2-dianteisopentadecanoylglycerol -> CMP + 2 H+ + Dianteisopentadecanoylphosphatidylserine | cytosol | 2.7.8.8 | NHAL_RS03225 and NHAL_RS05935 | -
anteisopentadecanoyl-phosphatidylserine decarboxylase | 2 H+ + Dianteisopentadecanoylphosphatidylserine <-> CO2 + Dianteisopentadecanoylphosphatidylethanolamine | cytosol | 4.1.1.65 | NHAL_RS02140 | -
anteisopentadecanoyl-CDPdiacylglycerol:sn-glycerol-3-phosphate 3-phosphatidyltransferase | Glycerol-3-phosphate + CDP-1,2-dianteisopentadecanoylglycerol <-> CMP + Dianteisopentadecanoylphosphatidylglycerophosphate | cytosol | 2.7.8.5 | NHAL_RS01805 and NHAL_RS14970 | -
anteisopentadecanoyl-Phosphatidylglycerophosphate phosphohydrolase | H2O + Dianteisopentadecanoylphosphatidylglycerophosphate -> Phosphate + H+ + Dianteisopentadecanoylphosphatidylglycerol | cytosol | 3.1.3.27 | NHAL_RS11940 | -
anteisopentadecanoyl-Diacylglycerol kinase | ATP + 1,2-Dianteisopentadecanoyl-sn-glycerol <-> ADP + 1,2-dianteisopentadecanoyl-sn-glycerol 3-phosphate | cytosol | 2.7.1.107 | NHAL_RS17855 | -
12-methyl-tridecanoyl-ACP:[acyl-carrier-protein] transferase | CoA + 2 H+ + 12-methyl-tridecanoyl-ACP <-> fa1coa + ACP | cytosol | 2.3.1.0 | NHAL_RS15130 | -
isotetradecanoyl-1-acylglycerol-3-phosphate O-acyltransferase | fa1coa + 1-isotetradecanoyl-sn-glycerol 3-phosphate -> CoA + H+ + 1,2-diisotetradecanoyl-sn-glycerol 3-phosphate | cytosol | 2.3.1.51 | NHAL_RS11260 | -
isotetradecanoyl-phosphatidate cytidylyltransferase | CTP + 1,2-diisotetradecanoyl-sn-glycerol 3-phosphate <-> PPi + H+ + CDP-1,2-diisotetradecanoylglycerol | cytosol | 2.7.7.41 | NHAL_RS11980 | -
isotetradecanoyl-CDPdiacylglycerol-serine O-phosphatidyltransferase | L-Serine + CDP-1,2-diisotetradecanoylglycerol -> CMP + 2 H+ + Diisotetradecanoylphosphatidylserine | cytosol | 2.7.8.8 | NHAL_RS03225 and NHAL_RS05935 | -
isotetradecanoyl-phosphatidylserine decarboxylase | 2 H+ + Diisotetradecanoylphosphatidylserine <-> CO2 + Diisotetradecanoylphosphatidylethanolamine | cytosol | 4.1.1.65 | NHAL_RS02140 | -
isotetradecanoyl-CDPdiacylglycerol:sn-glycerol-3-phosphate 3-phosphatidyltransferase | Glycerol-3-phosphate + CDP-1,2-diisotetradecanoylglycerol <-> CMP + Diisotetradecanoylphosphatidylglycerophosphate | cytosol | 2.7.8.5 | NHAL_RS01805 and NHAL_RS14970 | -
isotetradecanoyl-Phosphatidylglycerophosphate phosphohydrolase | H2O + Diisotetradecanoylphosphatidylglycerophosphate -> Phosphate + H+ + Diisotetradecanoylphosphatidylglycerol | cytosol | 3.1.3.27 | NHAL_RS11940 | -
isotetradecanoyl-Diacylglycerol kinase | ATP + 1,2-Diisotetradecanoyl-sn-glycerol <-> ADP + 1,2-diisotetradecanoyl-sn-glycerol 3-phosphate | cytosol | 2.7.1.107 | NHAL_RS17855 | -
isotetradecanoyl-glycerol-3-phosphate O-acyltransferase | Glycerol-3-phosphate + fa1coa -> CoA + 1-isotetradecanoyl-sn-glycerol 3-phosphate | cytosol | 2.3.1.15 | NHAL_RS00155 and NHAL_RS15120 | -
15-methyl-hexa-decanoyl-ACP:[acyl-carrier-protein] transferase | CoA + 2 H+ + 15-methyl-hexa-decanoyl-ACP <-> fa11coa + ACP | cytosol | 2.3.1.0 | NHAL_RS15130 | -
isoheptadecanoyl-glycerol-3-phosphate O-acyltransferase | Glycerol-3-phosphate + fa11coa -> CoA + 1-isoheptadecanoyl-sn-glycerol 3-phosphate | cytosol | 2.3.1.15 | NHAL_RS00155 and NHAL_RS15120 | -
isoheptadecanoyl-1-acylglycerol-3-phosphate O-acyltransferase | fa11coa + 1-isoheptadecanoyl-sn-glycerol 3-phosphate -> CoA + H+ + 1,2-diisoheptadecanoyl-sn-glycerol 3-phosphate | cytosol | 2.3.1.51 | NHAL_RS11260 | -
isoheptadecanoyl-Diacylglycerol kinase | ATP + 1,2-Diisoheptadecanoyl-sn-glycerol <-> ADP + 1,2-diisoheptadecanoyl-sn-glycerol 3-phosphate | cytosol | 2.7.1.107 | NHAL_RS17855 | -
isoheptadecanoyl-phosphatidate cytidylyltransferase | CTP + 1,2-diisoheptadecanoyl-sn-glycerol 3-phosphate <-> PPi + H+ + CDP-1,2-diisoheptadecanoylglycerol | cytosol | 2.7.7.41 | NHAL_RS11980 | -
isoheptadecanoyl-CDPdiacylglycerol-serine O-phosphatidyltransferase | L-Serine + CDP-1,2-diisoheptadecanoylglycerol -> CMP + 2 H+ + Diisoheptadecanoylphosphatidylserine | cytosol | 2.7.8.8 | NHAL_RS03225 and NHAL_RS05935 | -
isoheptadecanoyl-phosphatidylserine decarboxylase | 2 H+ + Diisoheptadecanoylphosphatidylserine <-> CO2 + Diisoheptadecanoylphosphatidylethanolamine | cytosol | 4.1.1.65 | NHAL_RS02140 | -
isoheptadecanoyl-CDPdiacylglycerol:sn-glycerol-3-phosphate 3-phosphatidyltransferase | Glycerol-3-phosphate + CDP-1,2-diisoheptadecanoylglycerol <-> CMP + Diisoheptadecanoylphosphatidylglycerophosphate | cytosol | 2.7.8.5 | NHAL_RS01805 and NHAL_RS14970 | -
isoheptadecanoyl-Phosphatidylglycerophosphate phosphohydrolase | H2O + Diisoheptadecanoylphosphatidylglycerophosphate -> Phosphate + H+ + Diisoheptadecanoylphosphatidylglycerol | cytosol | 3.1.3.27 | NHAL_RS11940 | -
3-methylbutanoyl-CoA:[acyl-carrier-protein] transferase | Isovaleryl-CoA + ACP <-> CoA + H+ + isovaleryl-ACP | cytosol | 2.3.1.0 | NHAL_RS15130 | -
3-methylbutanoyl-ACP:malonyl-[acyl-carrier-protein] C-acyltransferase (decarboxylating) | Malonyl-acyl-carrierprotein- + isovaleryl-ACP -> CO2 + ACP + 5-methyl-3-oxo-hexanoyl-ACP | cytosol | 2.3.1.0 | NHAL_RS15125 and NHAL_RS15145 | -
[Acyl-carrier-protein] acetyltransferase | Lauroyl-CoA + ACP -> CoA + Dodecanoyl-ACP | cytosol | - | - | -
5-methyl-3-oxo-hexanoyl-ACP:NADP+ oxidoreductase | NADPH + H+ + 5-methyl-3-oxo-hexanoyl-ACP <-> NADP + 5-methyl-3-hydroxy-hexanoyl-ACP | cytosol | 1.1.1.0 | NHAL_RS16560 and NHAL_RS18380 and NHAL_RS06850 and NHAL_RS15135 and NHAL_RS06730 | -
5-methyl-3-hydroxy-hexanoyl-ACP hydro-lyase | 5-methyl-3-hydroxy-hexanoyl-ACP -> H2O + 5-methyl-trans-hex-2-enoyl-ACP | cytosol | 4.2.1.0 | - | -
5-methyl-trans-hex-2-enoyl-ACP:NAD+ oxidoreductase (A-specific) | NADH + H+ + 5-methyl-trans-hex-2-enoyl-ACP -> NAD + 5-methyl-hexanoyl-ACP | cytosol | 1.3.1.0 | NHAL_RS03920 | -
5-methyl-hexanoyl-ACP:malonyl-[acyl-carrier-protein] C-acyltransferase (decarboxylating) | Malonyl-acyl-carrierprotein- + 5-methyl-hexanoyl-ACP -> CO2 + ACP + 7-methyl-3-oxo-octanoyl-ACP | cytosol | 2.3.1.0 | NHAL_RS15125 and NHAL_RS15145 | -
7-methyl-3-oxo-octanoyl-ACP:NADP+ oxidoreductase | NADPH + H+ + 7-methyl-3-oxo-octanoyl-ACP <-> NADP + 7-methyl-3-hydroxy-octanoyl-ACP | cytosol | 1.1.1.0 | NHAL_RS16560 and NHAL_RS18380 and NHAL_RS06850 and NHAL_RS15135 and NHAL_RS06730 | -
7-methyl-3-hydroxy-octanoyl-ACP hydro-lyase | 7-methyl-3-hydroxy-octanoyl-ACP -> H2O + 7-methyl-trans-oct-2-enoyl-ACP | cytosol | 4.2.1.0 | - | -
7-methyl-trans-oct-2-enoyl-ACP:NAD+ oxidoreductase (A-specific) | NADH + H+ + 7-methyl-trans-oct-2-enoyl-ACP -> NAD + 7-methyl-octanoyl-ACP | cytosol | 1.3.1.0 | NHAL_RS03920 | -
7-methyl-octanoyl-ACP:malonyl-[acyl-carrier-protein] C-acyltransferase (decarboxylating) | Malonyl-acyl-carrierprotein- + 7-methyl-octanoyl-ACP -> CO2 + ACP + 9-methyl-3-oxo-decanoyl-ACP | cytosol | 2.3.1.0 | NHAL_RS15125 and NHAL_RS15145 | -
9-methyl-3-oxo-decanoyl-ACP:NADP+ oxidoreductase | NADPH + H+ + 9-methyl-3-oxo-decanoyl-ACP <-> NADP + 9-methyl-3-hydroxy-decanoyl-ACP | cytosol | 1.1.1.0 | NHAL_RS16560 and NHAL_RS18380 and NHAL_RS06850 and NHAL_RS15135 and NHAL_RS06730 | -
9-methyl-3-hydroxy-decanoyl-ACP hydro-lyase | 9-methyl-3-hydroxy-decanoyl-ACP -> H2O + 9-methyl-trans-dec-2-enoyl-ACP | cytosol | 4.2.1.0 | - | -
9-methyl-trans-dec-2-enoyl-ACP:NAD+ oxidoreductase (A-specific) | NADH + H+ + 9-methyl-trans-dec-2-enoyl-ACP -> NAD + 9-methyl-decanoyl-ACP | cytosol | 1.3.1.0 | NHAL_RS03920 | -
9-methyl-decanoyl-ACP:malonyl-[acyl-carrier-protein] C-acyltransferase (decarboxylating) | Malonyl-acyl-carrierprotein- + 9-methyl-decanoyl-ACP -> CO2 + ACP + 11-methyl-3-oxo-dodecanoyl-ACP | cytosol | 2.3.1.0 | NHAL_RS15125 and NHAL_RS15145 | -
11-methyl-3-oxo-dodecanoyl-ACP:NADP+ oxidoreductase | NADPH + H+ + 11-methyl-3-oxo-dodecanoyl-ACP <-> NADP + 11-methyl-3-hydroxy-dodecanoyl-ACP | cytosol | 1.1.1.0 | NHAL_RS16560 and NHAL_RS18380 and NHAL_RS06850 and NHAL_RS15135 and NHAL_RS06730 | -
11-methyl-3-hydroxy-dodecanoyl-ACP hydro-lyase | 11-methyl-3-hydroxy-dodecanoyl-ACP -> H2O + 11-methyl-trans-dodec-2-enoyl-ACP | cytosol | 4.2.1.0 | - | -
11-methyl-trans-dodec-2-enoyl-ACP:NAD+ oxidoreductase (A-specific) | NADH + H+ + 11-methyl-trans-dodec-2-enoyl-ACP -> NAD + 11-methyl-dodecanoyl-ACP | cytosol | 1.3.1.0 | NHAL_RS03920 | -
11-methyl-dodecanoyl-ACP:malonyl-[acyl-carrier-protein] C-acyltransferase (decarboxylating) | Malonyl-acyl-carrierprotein- + 11-methyl-dodecanoyl-ACP -> CO2 + ACP + 13-methyl-3-oxo-tetra-decanoyl-ACP | cytosol | 2.3.1.0 | NHAL_RS15125 and NHAL_RS15145 | -
13-methyl-3-oxo-tetra-decanoyl-ACP:NADP+ oxidoreductase | NADPH + H+ + 13-methyl-3-oxo-tetra-decanoyl-ACP <-> NADP + 13-methyl-3-hydroxy-tetra-decanoyl-ACP | cytosol | 1.1.1.0 | NHAL_RS16560 and NHAL_RS18380 and NHAL_RS06850 and NHAL_RS15135 and NHAL_RS06730 | -
13-methyl-3-hydroxy-tetra-decanoyl-ACP hydro-lyase | 13-methyl-3-hydroxy-tetra-decanoyl-ACP -> H2O + 13-methyl-trans-tetra-dec-2-enoyl-ACP | cytosol | 4.2.1.0 | - | -
13-methyl-trans-tetra-dec-2-enoyl-ACP:NAD+ oxidoreductase (A-specific) | NADH + H+ + 13-methyl-trans-tetra-dec-2-enoyl-ACP -> NAD + 13-methyl-tetra-decanoyl-ACP | cytosol | 1.3.1.0 | NHAL_RS03920 | -
13-methyl-tetra-decanoyl-ACP:malonyl-[acyl-carrier-protein] C-acyltransferase (decarboxylating) | Malonyl-acyl-carrierprotein- + 13-methyl-tetra-decanoyl-ACP -> CO2 + ACP + 15-methyl-3-oxo-hexa-decanoyl-ACP | cytosol | 2.3.1.0 | NHAL_RS15125 and NHAL_RS15145 | -
15-methyl-3-oxo-hexa-decanoyl-ACP:NADP+ oxidoreductase | NADPH + H+ + 15-methyl-3-oxo-hexa-decanoyl-ACP <-> NADP + 15-methyl-3-hydroxy-hexa-decanoyl-ACP | cytosol | 1.1.1.0 | NHAL_RS16560 and NHAL_RS18380 and NHAL_RS06850 and NHAL_RS15135 and NHAL_RS06730 | -
15-methyl-3-hydroxy-hexa-decanoyl-ACP hydro-lyase | 15-methyl-3-hydroxy-hexa-decanoyl-ACP -> H2O + 15-methyl-trans-hexa-dec-2-enoyl-ACP | cytosol | 4.2.1.0 | - | -
15-methyl-trans-hexa-dec-2-enoyl-ACP:NAD+ oxidoreductase (A-specific) | NADH + H+ + 15-methyl-trans-hexa-dec-2-enoyl-ACP -> NAD + 15-methyl-hexa-decanoyl-ACP | cytosol | 1.3.1.0 | NHAL_RS03920 | -
4-methyl-3-oxo-pentanoyl-ACP:NADP+ oxidoreductase | NADPH + H+ + 4-methyl-3-oxo-pentanoyl-ACP <-> NADP + 4-methyl-3-hydroxy-pentanoyl-ACP | cytosol | 1.1.1.0 | NHAL_RS16560 and NHAL_RS18380 and NHAL_RS06850 and NHAL_RS15135 and NHAL_RS06730 | -
4-methyl-3-oxo-hexanoyl-ACP:NADP+ oxidoreductase | NADPH + H+ + 4-methyl-3-oxo-hexanoyl-ACP <-> NADP + 4-methyl-3-hydroxy-hexanoyl-ACP | cytosol | 1.1.1.0 | NHAL_RS16560 and NHAL_RS18380 and NHAL_RS06850 and NHAL_RS15135 and NHAL_RS06730 | -
4-methyl-3-hydroxy-hexanoyl-ACP hydro-lyase | 4-methyl-3-hydroxy-hexanoyl-ACP -> H2O + 4-methyl-trans-hex-2-enoyl-ACP | cytosol | 4.2.1.0 | - | -